Arginine metabolism in an organism or community that the file does not name
Subsystem of S. cerevisiae genome-scale model (desmondlun/MOST), a genome-scale metabolic model of an organism or community that the file does not name. It holds 20 reactions.

reaction | equation | compartment | EC | gene rule | PMID
L-asparaginase 2 | L-asparagine => L-aspartate + NH3 | cytosol | 3.5.1.1 | - | -
Argininosuccinate synthase | ATP + L-aspartate + L-citrulline <=> AMP + N-(L-arginino)succinate + diphosphate | cytosol | 6.3.4.5 | - | -
Argininosuccinate lyase | N-(L-arginino)succinate <=> fumarate + L-arginine | cytosol | 4.3.2.1 | - | -
Arginase | L-arginine => L-ornithine + urea | cytosol | 3.5.3.1 | - | -
Ornithine carbamoyltransferase | carbamoyl phosphate + L-ornithine => L-citrulline + phosphate | cytosol | 2.1.3.3 | - | -
Ornithine aminotransferase | 2-oxoglutarate + L-ornithine => L-glutamate + L-glutamate 5-semialdehyde | cytosol | 2.6.1.13 | - | -
Ornithine decarboxylase | L-ornithine => CO2 + putrescine | cytosol | 4.1.1.17 | - | -
Spermidine synthase | putrescine + S-adenosyl-L-methionine => 5'-S-methyl-5'-thioadenosine + spermidine | cytosol | 2.5.1.16 | - | -
Spermine synthase | S-adenosylmethioninamine + spermidine => 5'-S-methyl-5'-thioadenosine + spermine | cytosol | 2.5.1.22 | - | -
Deoxyhypusine synthase | spermidine [cytosol] + ubiquinone-9 [mitochondria] => trimethylenediamine [cytosol] + ubiquinols [mitochondria] | several | 2.5.1.46 | - | -
Amino-acid acetyltransferase | acetyl-CoA + glutamate => CoA + N-acetyl-L-glutamate | mitochondria | 2.3.1.1 | - | -
Acetylglutamate kinase | ATP + N-acetyl-L-glutamate => ADP + N-acetyl-L-gamma-glutamyl phosphate | mitochondria | 2.7.2.8 | - | -
N-acetyl-gamma-glutamyl-phosphate reductase | N-acetyl-L-gamma-glutamyl phosphate + NADPH => N-acetyl-L-glutamate 5-semialdehyde + NADP(+) + phosphate | mitochondria | 1.2.1.38 | - | -
Acetylornithine aminotransferase, mitochondrial | glutamate + N-acetyl-L-glutamate 5-semialdehyde => 2-oxoglutarate + N2-acetyl-L-ornithine | mitochondria | 2.6.1.11 | - | -
Glutamate N-acetyltransferase | glutamate + N2-acetyl-L-ornithine => L-ornithine + N-acetyl-L-glutamate | mitochondria | 2.3.1.35 | - | -
Glutamine-dependent carbamoyl-phosphate synthase | 2 ATP + CO2 + L-glutamine => 2 ADP + carbamoyl phosphate + L-glutamate + phosphate | cytosol | 6.3.5.5 | - | -
Carbamoyl-phosphate synthase arginine-specific large chain | 2 ATP + CO2 + L-glutamine => 2 ADP + carbamoyl phosphate + L-glutamate + phosphate | cytosol | 6.3.5.5 | - | -
S-adenosylmethionine decarboxylase proenzyme | S-adenosyl-L-methionine <=> CO2 + S-adenosylmethioninamine | cytosol | 4.1.1.50 | - | -
Probable amidase | 4-guanidinobutanamide => 4-guanidinobutanoate + NH3 | cytosol | 3.5.1.4 | - | -
Probable glutamyl-tRNA(Gln) amidotransferase subunit A, mitochondrial | 4-guanidinobutanamide => 4-guanidinobutanoate + NH3 | cytosol | 6.3.5.- | - | -